Cardiolipin Biosynthesis CL(i-13:0/17:0/23:0/a-25:0) (SMP0665439)

Organism: Rattus norvegicus
Category: Metabolite Pathway / Metabolic
Propagated by homology from SMP0224927

Summary:
Cardiolipin (CL) is an important component of the inner mitochondrial membrane where it constitutes about 20% of the total lipid composition. It is essential for the optimal function of numerous enzymes that are involved in mitochondrial energy metabolism (Wikipedia). Cardiolipin biosynthesis occurs mainly in the mitochondria, but there also exists an alternative synthesis route for CDP-diacylglycerol that takes place in the endoplasmic reticulum. This second route may supplement this pathway. All membrane-localized enzymes are coloured dark green in the image. First, dihydroxyacetone phosphate (or glycerone phosphate) from glycolysis is used by the cytosolic enzyme glycerol-3-phosphate dehydrogenase [NAD(+)] to synthesize sn-glycerol 3-phosphate. Second, the mitochondrial outer membrane enzyme glycerol-3-phosphate acyltransferase esterifies an acyl-group to the sn-1 position of sn-glycerol 3-phosphate to form 1-acyl-sn-glycerol 3-phosphate (lysophosphatidic acid or LPA). Third, the enzyme 1-acyl-sn-glycerol-3-phosphate acyltransferase converts LPA into phosphatidic acid (PA or 1,2-diacyl-sn-glycerol 3-phosphate) by esterifying an acyl-group to the sn-2 position of the glycerol backbone. PA is then transferred to the inner mitochondrial membrane to continue cardiolipin synthesis. Fourth, magnesium-dependent phosphatidate cytidylyltransferase catalyzes the conversion of PA into CDP-diacylglycerol. Fifth, CDP-diacylglycerol--glycerol-3-phosphate 3-phosphatidyltransferase synthesizes phosphatidylglycerophosphate (PGP). Sixth, phosphatidylglycerophosphatase and protein-tyrosine phosphatase dephosphorylates PGP to form phosphatidylglycerol (PG). Last, cardiolipin synthase catalyzes the synthesis of cardiolipin by transferring a phosphatidyl group from a second CDP-diacylglycerol to PG. It requires a divalent metal cation cofactor.

References:
PMID 15057822, PMID 22673903, PMID 15489334, PMID 15632090